Rhodobacter_fbamdl_KBase_model (kbaseapps/FBAFileUtil): One carbon pool by folate
Organism: an organism or community that the file does not name
8 reactions and 7 genes.
The model file names no subsystems; reactions are grouped by the subsystem or pathway that their identifiers have in BiGG, VMH, KEGG or MetaCyc, so a group may be only a fragment of its pathway.

1. 5-methyltetrahydrofolate:NADP+ oxidoreductase, EC 1.5.1.20
   NADP + 5-Methyltetrahydrofolate <-> H+ + 5-10-Methylenetetrahydrofolate + NADPH  (cytosol_0)
   Genes: RSP_2172 or RSP_2769

2. 5-methyltetrahydrofolate:NAD+ oxidoreductase, EC 1.5.1.20
   5-Methyltetrahydrofolate + NAD <-> H+ + NADH + 5-10-Methylenetetrahydrofolate  (cytosol_0)
   Genes: RSP_2172 or RSP_2769

3. 5,10-methylenetetrahydrofolate:NADP+ oxidoreductase, EC 1.5.1.5
   NADP + 5-10-Methylenetetrahydrofolate <-> 5-10-Methenyltetrahydrofolate + NADPH  (cytosol_0)
   Genes: (RSP_0661) and (RSP_0661)

4. 5,10-Methenyltetrahydrofolate 5-hydrolase(decyclizing), EC 3.5.4.9
   H2O + 5-10-Methenyltetrahydrofolate <-> 10-Formyltetrahydrofolate + H+  (cytosol_0)
   Genes: ((RSP_0661) and (RSP_0661)) or ((RSP_0663))

5. Formate:tetrahydrofolate ligase (ADP-forming), EC 6.3.4.3
   ATP + Tetrahydrofolate + Formate <-> 10-Formyltetrahydrofolate + Phosphate + ADP  (cytosol_0)
   Genes: RSP_0663

6. 5-Formyltetrahydrofolate cyclo-ligase (ADP-forming), EC 6.3.3.2
   ATP + 5-Formyltetrahydrofolate -> 5-10-Methenyltetrahydrofolate + Phosphate + ADP  (cytosol_0)
   Genes: RSP_1898

7. 5,6,7,8-Tetrahydrofolate:NADP+ oxidoreductase, EC 1.5.1.3
   NADP + Tetrahydrofolate <-> H+ + Dihydrofolate + NADPH  (cytosol_0)
   Genes: ((RSP_0389)) or ((RSP_1075))

8. Dihydrofolate:NADP+ oxidoreductase, EC 1.5.1.3
   NADP + Dihydrofolate <-> H+ + Folate + NADPH  (cytosol_0)
   Genes: ((RSP_0389)) or ((RSP_1075))